431947.7 (emmamglass/PATHGENN): Biotin metabolism
Organism: Porphyromonas gingivalis ATCC 33277
7 reactions and 7 genes.
The model file names no subsystems; reactions are grouped by the subsystem or pathway that their identifiers have in BiGG, VMH, KEGG or MetaCyc, so a group may be only a fragment of its pathway.
The model names genes by KEGG entries, such as pgn:PGN_0469. These are probably homologs, not this organism's own genes.

reaction | equation | compartment | EC | gene rule | PMID
rxn16385_c: S-Adenosyl-L-Methionine:Malonyl-Coa O-Methyltransferase | Malonyl-CoA + S-Adenosyl-L-methionine <=> Malonyl-CoA methyl ester + S-Adenosyl-homocysteine | cytosol | 2.1.1.197 | pgn:PGN_0469 | -
rxn00792_c: Biotin:CoA ligase (AMP-forming) | BIOT + ATP => Biotinyl-5-AMP + PPi | cytosol | 6.2.1.11, 6.3.4.10, 6.3.4.11 | pgn:PGN_0512 | -
rxn06864_c: Biotinyl-5'-AMP:apo-[carboxylase] ligase (AMP-forming) | Apo-[carboxylase] + Biotinyl-5-AMP <=> Holo-[carboxylase] + AMP + 2 H+ | cytosol | 6.3.4.10, 6.3.4.11, 6.3.4.15 | pgn:PGN_0512 | -
rxn02297_c: 6-Carboxyhexanoyl-Coa:L-Alanine C-Carboxyhexanoyltransferase (Decarboxylating) | Pimeloyl-CoA + L-Alanine + H+ <=> 8-Amino-7-oxononanoate + CoA + CO2 | cytosol | 2.3.1.47 | pgn:PGN_0938 or pgn:PGN_1721 | -
rxn27779_c: 7,8-diaminonanoate transaminase | 8-Amino-7-oxononanoate + S-Adenosyl-L-methionine <=> S-Adenosyl-4-methylthio-2-oxobutanoate + 7-8-Diaminononanoate | cytosol | 2.6.1.62 | pgn:PGN_0133 | -
rxn27785_c: 7,8-Diaminononanoate:carbon-dioxide cyclo-ligase | 7-8-Diaminononanoate + ATP + CO2 => Dethiobiotin + ADP + Phosphate + 3 H+ | cytosol | 6.3.3.3 | pgn:PGN_1997 | -
rxn16573_c: Pimelyl-[Acyl-Carrier Protein] Methyl Ester Hydrolase | O-[S-(6-methoxycarbonylhexanoyl)pantetheine-4'-phosphoryl]-L-serine(1-) residue + H2O <=> 7-Hydroxy-7-oxoheptanoyl-[acyl-carrier protein] + Methanol | cytosol | 3.1.1.85 | pgn:PGN_0468 | -